One subsystem of 2702.452 (emmamglass/bacterialvaginosis_interactions), a genome-scale metabolic model of Gardnerella vaginalis: 9 reactions and 6 genes.
The model file names no subsystems; reactions are grouped by the subsystem or pathway that their identifiers have in BiGG, VMH, KEGG or MetaCyc, so a group may be only a fragment of its pathway.
The model names genes by KEGG entries, such as gvh:HMPREF9231_0431. These are probably homologs, not this organism's own genes.

reaction | equation | compartment | EC | gene rule | PMID
Hydroxymethylglutaryl-Coa Reductase | Mevalonic acid + 2 NAD + CoA <-> HMG-CoA + 2 NADH + 2 H+ | cytosol | 1.1.1.88 | gvh:HMPREF9231_0431 | -
(E)-4-hydroxy-3-methylbut-2-en-1-yl diphosphate reductase | 1-Hydroxy-2-methyl-2-butenyl 4-diphosphate + NADH + H+ -> H2O + NAD + DMAPP | cytosol | 1.17.1.2 | tfr:BR63_04245 | -
(2E,6E)-farnesyl diphosphate synthetase | DMAPP + Isopentenyldiphosphate -> PPi + H+ + Geranyldiphosphate | cytosol | 2.5.1.1 | gvh:HMPREF9231_0947 | -
(2E,6E)-farnesyl diphosphate synthase | Geranyldiphosphate + Isopentenyldiphosphate -> Farnesyldiphosphate + PPi + H+ | cytosol | 2.5.1.10 | gvh:HMPREF9231_0947 | -
Trans,Trans-Farnesyl-Diphosphate:Isopentenyl-Diphosphate Farnesyltranstransferase | Isopentenyldiphosphate + Farnesyldiphosphate -> Geranylgeranyl diphosphate + PPi + H+ | cytosol | 2.5.1.29 | gvh:HMPREF9231_0947 | -
Isopentenylpyrophosphate Isomerase | Isopentenyldiphosphate <-> DMAPP | cytosol | 5.3.3.2 | gvg:HMPREF0421_21151 | -
(E)-4-hydroxy-3-methylbut-2-en-1-yl diphosphate reductase | NADPH + H+ + 1-Hydroxy-2-methyl-2-butenyl 4-diphosphate -> H2O + NADP + Isopentenyldiphosphate | cytosol | 1.17.1.2 | tfr:BR63_04245 | -
Di-Trans,Poly-Cis-Decaprenyl-Diphosphate:Isopentenyl-Diphosphate | 7 Isopentenyldiphosphate + trans,trans,cis-Geranylgeranyl diphosphate -> Bactoprenyl diphosphate + 7 PPi + 7 H+ | cytosol | 2.5.1.31 | gvg:HMPREF0421_20508 | -
Atp:(R)-5-Diphosphomevalonate Carboxy-Lyase (Adding Atp; Isopentenyl-Diphosphate-Forming) | 5-diphosphomevalonate + ATP -> Isopentenyldiphosphate + ADP + Phosphate + CO2 | cytosol | 4.1.1.33 | gvg:HMPREF0421_21152 | -

Genes: gvh:HMPREF9231_0431, gvg:HMPREF0421_20508, gvh:HMPREF9231_0947, tfr:BR63_04245, gvg:HMPREF0421_21151, gvg:HMPREF0421_21152

Subsystem: Terpenoid backbone biosynthesis